Fatty acid synthesis in an organism or community that the file does not name
Subsystem of 4F10 (sirno/niche_expansion_data), a genome-scale metabolic model of an organism or community that the file does not name. It holds 15 reactions and 10 genes.
The model file names no subsystems; reactions are grouped by the subsystem or pathway that their identifiers have in BiGG, VMH, KEGG or MetaCyc, so a group may be only a fragment of its pathway.

reaction | equation | compartment | EC | gene rule | PMID
C100SN: Fatty acid biosynthesis (n-C10:0) | Acetoacetyl-ACP + 11 H+ + 3 Malonyl-[acyl-carrier protein] + 8 Nicotinamide adenine dinucleotide phosphate - reduced => 3 Acyl carrier protein + 3 CO2 + Decanoyl-ACP (n-C10:0ACP) + 4 H2O + 8 Nicotinamide adenine dinucleotide phosphate | cytosol | - | (SEED_fig_6666666_336700_peg_1922 and SEED_fig_6666666_336700_peg_1925) or (SEED_fig_6666666_336700_peg_1922 and SEED_fig_6666666_336700_peg_2506) | -
FASC120ACP: Fatty acid biosynthesis (n-C12:0) | Decanoyl-ACP (n-C10:0ACP) + 3 H+ + Malonyl-[acyl-carrier protein] + 2 Nicotinamide adenine dinucleotide phosphate - reduced => Acyl carrier protein + CO2 + Dodecanoyl-ACP (n-C12:0ACP) + H2O + 2 Nicotinamide adenine dinucleotide phosphate | cytosol | - | (SEED_fig_6666666_336700_peg_1922 and SEED_fig_6666666_336700_peg_1925) or (SEED_fig_6666666_336700_peg_1922 and SEED_fig_6666666_336700_peg_2506) | -
FASC140ACP: Fatty acid biosynthesis (n-C14:0) | Dodecanoyl-ACP (n-C12:0ACP) + 3 H+ + Malonyl-[acyl-carrier protein] + 2 Nicotinamide adenine dinucleotide phosphate - reduced => Acyl carrier protein + CO2 + H2O + Myristoyl-ACP (n-C14:0ACP) + 2 Nicotinamide adenine dinucleotide phosphate | cytosol | - | (SEED_fig_6666666_336700_peg_1922 and SEED_fig_6666666_336700_peg_1925) or (SEED_fig_6666666_336700_peg_1922 and SEED_fig_6666666_336700_peg_2506) | -
FASC160ACP: Fatty acid biosynthesis (n-C16:0) | 3 H+ + Malonyl-[acyl-carrier protein] + Myristoyl-ACP (n-C14:0ACP) + 2 Nicotinamide adenine dinucleotide phosphate - reduced => Acyl carrier protein + CO2 + H2O + 2 Nicotinamide adenine dinucleotide phosphate + Palmitoyl-ACP (n-C16:0ACP) | cytosol | - | (SEED_fig_6666666_336700_peg_1922 and SEED_fig_6666666_336700_peg_1925) or (SEED_fig_6666666_336700_peg_1922 and SEED_fig_6666666_336700_peg_2506) | -
FASC180ACP: Fatty acid biosynthesis (n-C18:0) | 3 H+ + Malonyl-[acyl-carrier protein] + 2 Nicotinamide adenine dinucleotide phosphate - reduced + Palmitoyl-ACP (n-C16:0ACP) => Acyl carrier protein + CO2 + H2O + 2 Nicotinamide adenine dinucleotide phosphate + Octadecanoyl-ACP (n-C18:0ACP) | cytosol | - | (SEED_fig_6666666_336700_peg_1922 and SEED_fig_6666666_336700_peg_1925) or (SEED_fig_6666666_336700_peg_1922 and SEED_fig_6666666_336700_peg_2506) | -
FASC200ACP: Fatty acid biosynthesis (n-C20:0) | 3 H+ + Malonyl-[acyl-carrier protein] + 2 Nicotinamide adenine dinucleotide phosphate - reduced + Octadecanoyl-ACP (n-C18:0ACP) => Acyl carrier protein + CO2 + H2O + 2 Nicotinamide adenine dinucleotide phosphate + Eicosanoyl-ACP (n-C20:0) | cytosol | - | (SEED_fig_6666666_336700_peg_1922 and SEED_fig_6666666_336700_peg_1925) or (SEED_fig_6666666_336700_peg_1922 and SEED_fig_6666666_336700_peg_2506) | -
FASC181ACP: Fatty acid biosynthesis (n-C18:1) | 2 H+ + Malonyl-[acyl-carrier protein] + Nicotinamide adenine dinucleotide phosphate - reduced + Palmitoyl-ACP (n-C16:0ACP) => Acyl carrier protein + CO2 + H2O + Nicotinamide adenine dinucleotide phosphate + Cis-octadec-11-enoyl-[acyl-carrier protein] (n-C18:1) | cytosol | - | (SEED_fig_6666666_336700_peg_1922 and SEED_fig_6666666_336700_peg_1925) or (SEED_fig_6666666_336700_peg_1922 and SEED_fig_6666666_336700_peg_2506) | -
KAS_HP2: KAS HP2 | 2 H+ + Malonyl-[acyl-carrier protein] + Nicotinamide adenine dinucleotide phosphate - reduced + Palmitoyl-ACP (n-C16:0ACP) => (R)-3-Hydroxyoctadecanoyl-[acyl-carrier protein] + Acyl carrier protein + CO2 + Nicotinamide adenine dinucleotide phosphate | cytosol | - | (SEED_fig_6666666_336700_peg_1922 and SEED_fig_6666666_336700_peg_1925) or (SEED_fig_6666666_336700_peg_1922 and SEED_fig_6666666_336700_peg_2506) or (SEED_fig_6666666_336700_peg_1156 and SEED_fig_6666666_336700_peg_1238 and SEED_fig_6666666_336700_peg_2602 and SEED_fig_6666666_336700_peg_2828) | -
FASC161ACP: Fatty acid biosynthesis (n-C16:1) | 2 H+ + Malonyl-[acyl-carrier protein] + Myristoyl-ACP (n-C14:0ACP) + Nicotinamide adenine dinucleotide phosphate - reduced => Acyl carrier protein + CO2 + H2O + Cis-hexadec-9-enoyl-[acyl-carrier protein] (n-C16:1) + Nicotinamide adenine dinucleotide phosphate | cytosol | - | (SEED_fig_6666666_336700_peg_1922 and SEED_fig_6666666_336700_peg_1925) or (SEED_fig_6666666_336700_peg_1922 and SEED_fig_6666666_336700_peg_2506) | -
KAS_HP: KAS HP | 2 H+ + Malonyl-[acyl-carrier protein] + Myristoyl-ACP (n-C14:0ACP) + Nicotinamide adenine dinucleotide phosphate - reduced => R-3-hydroxypalmitoyl-[acyl-carrier protein] + Acyl carrier protein + CO2 + Nicotinamide adenine dinucleotide phosphate | cytosol | - | (SEED_fig_6666666_336700_peg_1922 and SEED_fig_6666666_336700_peg_1925) or (SEED_fig_6666666_336700_peg_1922 and SEED_fig_6666666_336700_peg_2506) | -
FASC141ACP: Fatty acid biosynthesis (n-C14:1) | Dodecanoyl-ACP (n-C12:0ACP) + 2 H+ + Malonyl-[acyl-carrier protein] + Nicotinamide adenine dinucleotide phosphate - reduced => Acyl carrier protein + CO2 + H2O + Nicotinamide adenine dinucleotide phosphate + Cis-tetradec-7-enoyl-[acyl-carrier protein] (n-C14:1) | cytosol | - | (SEED_fig_6666666_336700_peg_1922 and SEED_fig_6666666_336700_peg_1925) or (SEED_fig_6666666_336700_peg_1922 and SEED_fig_6666666_336700_peg_2506) | -
C180SN | Acetoacetyl-ACP + 23 H+ + 7 Malonyl-[acyl-carrier protein] + 16 Nicotinamide adenine dinucleotide phosphate - reduced => 7 Acyl carrier protein + 7 CO2 + 8 H2O + 16 Nicotinamide adenine dinucleotide phosphate + Octadecanoyl-ACP (n-C18:0ACP) | cytosol | - | SEED_fig_6666666_336700_peg_1156 and SEED_fig_6666666_336700_peg_1238 and SEED_fig_6666666_336700_peg_2602 and SEED_fig_6666666_336700_peg_2828 | -
KAS13: B-ketoacyl synthetase (octadecanoate) | Acetyl-CoA + 23 H+ + 8 Malonyl-CoA + 16 Nicotinamide adenine dinucleotide phosphate - reduced => 8 CO2 + 9 Coenzyme A + 7 H2O + 16 Nicotinamide adenine dinucleotide phosphate + Octadecanoate (n-C18:0) | cytosol | 2.3.1.41 | (SEED_fig_6666666_336700_peg_1156 and SEED_fig_6666666_336700_peg_2347) or (SEED_fig_6666666_336700_peg_1005 and SEED_fig_6666666_336700_peg_1007 and SEED_fig_6666666_336700_peg_2602) or (SEED_fig_6666666_336700_peg_1005 and SEED_fig_6666666_336700_peg_1007 and SEED_fig_6666666_336700_peg_1238 and SEED_fig_6666666_336700_peg_2347) | -
KAS17: B-ketoacyl synthetase (n-C18:1) | Acetyl-CoA + 22 H+ + 8 Malonyl-CoA + 15 Nicotinamide adenine dinucleotide phosphate - reduced => 8 CO2 + 9 Coenzyme A + 7 H2O + 15 Nicotinamide adenine dinucleotide phosphate + Octadecenoate (n-C18:1) | cytosol | - | (SEED_fig_6666666_336700_peg_1156 and SEED_fig_6666666_336700_peg_2347) or (SEED_fig_6666666_336700_peg_1005 and SEED_fig_6666666_336700_peg_1007 and SEED_fig_6666666_336700_peg_2602) or (SEED_fig_6666666_336700_peg_1005 and SEED_fig_6666666_336700_peg_1007 and SEED_fig_6666666_336700_peg_1238 and SEED_fig_6666666_336700_peg_2347) | -
KAS7: B-ketoacyl synthetase (n-C16:1) | Acetyl-CoA + 19 H+ + 7 Malonyl-CoA + 13 Nicotinamide adenine dinucleotide phosphate - reduced => 7 CO2 + 8 Coenzyme A + 6 H2O + Hexadecenoate (n-C16:1) + 13 Nicotinamide adenine dinucleotide phosphate | cytosol | - | (SEED_fig_6666666_336700_peg_1156 and SEED_fig_6666666_336700_peg_2347) or (SEED_fig_6666666_336700_peg_1005 and SEED_fig_6666666_336700_peg_1007 and SEED_fig_6666666_336700_peg_2602) or (SEED_fig_6666666_336700_peg_1005 and SEED_fig_6666666_336700_peg_1007 and SEED_fig_6666666_336700_peg_1238 and SEED_fig_6666666_336700_peg_2347) | -

Genes: SEED_fig_6666666_336700_peg_1922, SEED_fig_6666666_336700_peg_1925, SEED_fig_6666666_336700_peg_2506, SEED_fig_6666666_336700_peg_1156, SEED_fig_6666666_336700_peg_1238, SEED_fig_6666666_336700_peg_2602, SEED_fig_6666666_336700_peg_2828, SEED_fig_6666666_336700_peg_2347, SEED_fig_6666666_336700_peg_1005, SEED_fig_6666666_336700_peg_1007